# Metabolic pathways - Fluviicola taffensis (part 3 of 6)
KEGG pathway fte01100
Organism: Fluviicola taffensis (Prokaryotes > Bacteria > Bacteroidota > Fluviicola)
The steps and any description are KEGG's general ones. This genome's genes are matched to them by orthology.

[Riboflavin biosynthesis, plants and bacteria, GTP => riboflavin/FMN/FAD (module M00125, partly present)]
1) GTP <=> 2,5-Diamino-6-(5-phospho-D-ribosylamino)pyrimidin-4(3H)-one. GTP + 4 H2O <=> Formate + 2,5-Diamino-6-(5-phospho-D-ribosylamino)pyrimidin-4(3H)-one + 2 Orthophosphate (R00425, EC 3.5.4.25). Catalysed by 3,4-dihydroxy 2-butanone 4-phosphate synthase / GTP cyclohydrolase II: Fluta_3460.
2) 2,5-Diamino-6-(5-phospho-D-ribosylamino)pyrimidin-4(3H)-one <=> 5-Amino-6-(5'-phosphoribosylamino)uracil. 2,5-Diamino-6-(5-phospho-D-ribosylamino)pyrimidin-4(3H)-one + H2O <=> 5-Amino-6-(5'-phosphoribosylamino)uracil + Ammonia (R03459, EC 3.5.4.26). Catalysed by diaminohydroxyphosphoribosylaminopyrimidine deaminase / 5-amino-6-(5-phosphoribosylamino)uracil reductase: Fluta_3318.
3) 5-Amino-6-(5'-phosphoribosylamino)uracil <=> 5-Amino-6-(5'-phospho-D-ribitylamino)uracil. 5-Amino-6-(5'-phospho-D-ribitylamino)uracil + NADP+ <=> 5-Amino-6-(5'-phosphoribosylamino)uracil + NADPH + H+ (R03458, EC 1.1.1.193). Catalysed by diaminohydroxyphosphoribosylaminopyrimidine deaminase / 5-amino-6-(5-phosphoribosylamino)uracil reductase: Fluta_3318.
4) 5-Amino-6-(5'-phospho-D-ribitylamino)uracil <=> 5-Amino-6-(1-D-ribitylamino)uracil. Reaction R07280. No gene is listed for this step.
5) New starting compound: D-Ribulose 5-phosphate <=> L-3,4-Dihydroxybutan-2-one 4-phosphate. D-Ribulose 5-phosphate <=> L-3,4-Dihydroxybutan-2-one 4-phosphate + Formate (R07281, EC 4.1.99.12). Catalysed by 3,4-dihydroxy 2-butanone 4-phosphate synthase / GTP cyclohydrolase II: Fluta_3460.
6) 5-Amino-6-(1-D-ribitylamino)uracil + L-3,4-Dihydroxybutan-2-one 4-phosphate <=> 6,7-Dimethyl-8-(D-ribityl)lumazine. 5-Amino-6-(1-D-ribitylamino)uracil + L-3,4-Dihydroxybutan-2-one 4-phosphate <=> 6,7-Dimethyl-8-(D-ribityl)lumazine + 2 H2O + Orthophosphate (R04457, EC 2.5.1.78). Catalysed by 6,7-dimethyl-8-ribityllumazine synthase: Fluta_0014.
7) 6,7-Dimethyl-8-(D-ribityl)lumazine <=> Riboflavin. 2 6,7-Dimethyl-8-(D-ribityl)lumazine <=> Riboflavin + 5-Amino-6-(1-D-ribitylamino)uracil (R00066, EC 2.5.1.9). Catalysed by riboflavin synthase: Fluta_1726.
8) Riboflavin <=> FMN. ATP + Riboflavin <=> ADP + FMN (R00549, EC 2.7.1.26). Catalysed by riboflavin kinase / FMN adenylyltransferase: Fluta_2093.
9) FMN <=> FAD. ATP + FMN <=> Diphosphate + FAD (R00161, EC 2.7.7.2). Catalysed by riboflavin kinase / FMN adenylyltransferase: Fluta_2093.

[Lysine biosynthesis, succinyl-DAP pathway, aspartate => lysine (module M00016, partly present)]
1) L-Aspartate <=> 4-Phospho-L-aspartate. ATP + L-Aspartate <=> ADP + 4-Phospho-L-aspartate (R00480, EC 2.7.2.4). Catalysed by aspartate kinase: Fluta_0929.
2) 4-Phospho-L-aspartate <=> L-Aspartate 4-semialdehyde. L-Aspartate 4-semialdehyde + Orthophosphate + NADP+ <=> 4-Phospho-L-aspartate + NADPH + H+ (R02291, EC 1.2.1.11). Catalysed by aspartate-semialdehyde dehydrogenase: Fluta_1913.
3) L-Aspartate 4-semialdehyde <=> (2S,4S)-4-Hydroxy-2,3,4,5-tetrahydrodipicolinate. L-Aspartate 4-semialdehyde + Pyruvate <=> (2S,4S)-4-Hydroxy-2,3,4,5-tetrahydrodipicolinate + H2O (R10147, EC 4.3.3.7). Catalysed by 4-hydroxy-tetrahydrodipicolinate synthase: Fluta_0042.
4) (2S,4S)-4-Hydroxy-2,3,4,5-tetrahydrodipicolinate <=> 2,3,4,5-Tetrahydrodipicolinate. 2,3,4,5-Tetrahydrodipicolinate + NAD+ + H2O <=> (2S,4S)-4-Hydroxy-2,3,4,5-tetrahydrodipicolinate + NADH + H+ (R04198, EC 1.17.1.8). Catalysed by 4-hydroxy-tetrahydrodipicolinate reductase: Fluta_3575. Alternatively: 2,3,4,5-Tetrahydrodipicolinate + NADP+ + H2O <=> (2S,4S)-4-Hydroxy-2,3,4,5-tetrahydrodipicolinate + NADPH + H+ (R04199, EC 1.17.1.8). Catalysed by 4-hydroxy-tetrahydrodipicolinate reductase: Fluta_3575.
5) 2,3,4,5-Tetrahydrodipicolinate <=> N-Succinyl-2-L-amino-6-oxoheptanedioate. Succinyl-CoA + 2,3,4,5-Tetrahydrodipicolinate + H2O <=> CoA + N-Succinyl-2-L-amino-6-oxoheptanedioate (R04365, EC 2.3.1.117). Catalysed by 2,3,4,5-tetrahydropyridine-2,6-dicarboxylate N-succinyltransferase: Fluta_0965.
6) N-Succinyl-2-L-amino-6-oxoheptanedioate <=> N-Succinyl-LL-2,6-diaminoheptanedioate. Reaction R04475. No gene is listed for this step.
7) N-Succinyl-LL-2,6-diaminoheptanedioate <=> LL-2,6-Diaminoheptanedioate. Reaction R02734. No gene is listed for this step.
8) LL-2,6-Diaminoheptanedioate <=> meso-2,6-Diaminoheptanedioate (R02735, EC 5.1.1.7). Catalysed by diaminopimelate epimerase: Fluta_3407.
9) meso-2,6-Diaminoheptanedioate <=> L-Lysine. meso-2,6-Diaminoheptanedioate <=> L-Lysine + CO2 (R00451, EC 4.1.1.20). Catalysed by diaminopimelate decarboxylase: Fluta_0106.

[Pimeloyl-ACP biosynthesis, BioC-BioH pathway, malonyl-ACP => pimeloyl-ACP (module M00572, partly present)]
1) Malonyl-[acyl-carrier protein] <=> Malonyl-[acp] methyl ester. Reaction R09543. No gene is listed for this step.
2) Malonyl-[acp] methyl ester <=> 3-Ketoglutaryl-[acp] methyl ester. Malonyl-[acp] methyl ester + Malonyl-[acyl-carrier protein] <=> 3-Ketoglutaryl-[acp] methyl ester + CO2 + Acyl-carrier protein (R10115, EC 2.3.1.179, 2.3.1.41). Catalysed by 3-oxoacyl-[acyl-carrier-protein] synthase I: Fluta_1432, Fluta_1437, Fluta_1453; 3-oxoacyl-[acyl-carrier-protein] synthase II: Fluta_1899, Fluta_2075.
3) 3-Ketoglutaryl-[acp] methyl ester <=> 3-Hydroxyglutaryl-[acp] methyl ester. 3-Ketoglutaryl-[acp] methyl ester + NADPH + H+ <=> 3-Hydroxyglutaryl-[acp] methyl ester + NADP+ (R10116, EC 1.1.1.100). Catalysed by 3-oxoacyl-[acyl-carrier protein] reductase: Fluta_1431, Fluta_2020, Fluta_2839, Fluta_3559.
4) 3-Hydroxyglutaryl-[acp] methyl ester <=> Enoylglutaryl-[acp] methyl ester. 3-Hydroxyglutaryl-[acp] methyl ester <=> Enoylglutaryl-[acp] methyl ester + H2O (R10117, EC 4.2.1.59). Catalysed by 3-hydroxyacyl-[acyl-carrier-protein] dehydratase: Fluta_1444.
5) Enoylglutaryl-[acp] methyl ester <=> Glutaryl-[acp] methyl ester. Enoylglutaryl-[acp] methyl ester + NADPH + H+ <=> Glutaryl-[acp] methyl ester + NADP+ (R10118, EC 1.3.1.10). Catalysed by enoyl-[acyl-carrier protein] reductase I: Fluta_0027.
6) Glutaryl-[acp] methyl ester <=> 3-Ketopimeloyl-[acp] methyl ester. Glutaryl-[acp] methyl ester + Malonyl-[acyl-carrier protein] <=> 3-Ketopimeloyl-[acp] methyl ester + CO2 + Acyl-carrier protein (R10119, EC 2.3.1.179, 2.3.1.41). Catalysed by 3-oxoacyl-[acyl-carrier-protein] synthase I: Fluta_1432, Fluta_1437, Fluta_1453; 3-oxoacyl-[acyl-carrier-protein] synthase II: Fluta_1899, Fluta_2075.
7) 3-Ketopimeloyl-[acp] methyl ester <=> 3-Hydroxypimeloyl-[acp] methyl ester. 3-Ketopimeloyl-[acp] methyl ester + NADPH + H+ <=> 3-Hydroxypimeloyl-[acp] methyl ester + NADP+ (R10120, EC 1.1.1.100). Catalysed by 3-oxoacyl-[acyl-carrier protein] reductase: Fluta_1431, Fluta_2020, Fluta_2839, Fluta_3559.
8) 3-Hydroxypimeloyl-[acp] methyl ester <=> Enoylpimeloyl-[acp] methyl ester. 3-Hydroxypimeloyl-[acp] methyl ester <=> Enoylpimeloyl-[acp] methyl ester + H2O (R10121, EC 4.2.1.59). Catalysed by 3-hydroxyacyl-[acyl-carrier-protein] dehydratase: Fluta_1444.
9) Enoylpimeloyl-[acp] methyl ester <=> Pimeloyl-[acyl-carrier protein] methyl ester. Enoylpimeloyl-[acp] methyl ester + NADPH + H+ <=> Pimeloyl-[acyl-carrier protein] methyl ester + NADP+ (R10122, EC 1.3.1.10). Catalysed by enoyl-[acyl-carrier protein] reductase I: Fluta_0027.
10) Pimeloyl-[acyl-carrier protein] methyl ester <=> Pimeloyl-[acyl-carrier protein]. Reaction R09725. No gene is listed for this step.

[Phenylacetate degradation, phenylaxetate => acetyl-CoA/succinyl-CoA (module M00878, partly present)]
1) Phenylacetic acid <=> Phenylacetyl-CoA. ATP + Phenylacetic acid + CoA <=> AMP + Diphosphate + Phenylacetyl-CoA (R02539, EC 6.2.1.30). Catalysed by phenylacetate-CoA ligase: Fluta_1423.
2) Phenylacetyl-CoA <=> 2-(1,2-Epoxy-1,2-dihydrophenyl)acetyl-CoA. Phenylacetyl-CoA + Oxygen + NADPH + H+ <=> 2-(1,2-Epoxy-1,2-dihydrophenyl)acetyl-CoA + H2O + NADP+ (R09838, EC 1.14.13.149). Catalysed by ring-1,2-phenylacetyl-CoA epoxidase subunit PaaA: Fluta_2404; ring-1,2-phenylacetyl-CoA epoxidase subunit PaaB: Fluta_2403; ring-1,2-phenylacetyl-CoA epoxidase subunit PaaC: Fluta_2402; ring-1,2-phenylacetyl-CoA epoxidase subunit PaaD: Fluta_2401; ring-1,2-phenylacetyl-CoA epoxidase subunit PaaE: Fluta_2393, Fluta_2394.
3) 2-(1,2-Epoxy-1,2-dihydrophenyl)acetyl-CoA <=> 2-Oxepin-2(3H)-ylideneacetyl-CoA (R09837, EC 5.3.3.18). Catalysed by 2-(1,2-epoxy-1,2-dihydrophenyl)acetyl-CoA isomerase: Fluta_2489.
4) 2-Oxepin-2(3H)-ylideneacetyl-CoA <=> 3-Oxo-5,6-dehydrosuberyl-CoA semialdehyde. 2-Oxepin-2(3H)-ylideneacetyl-CoA + H2O <=> 3-Oxo-5,6-dehydrosuberyl-CoA semialdehyde (R09836, EC 3.3.2.12). Catalysed by oxepin-CoA hydrolase / 3-oxo-5,6-dehydrosuberyl-CoA semialdehyde dehydrogenase: Fluta_1105.
5) 3-Oxo-5,6-dehydrosuberyl-CoA semialdehyde <=> 3-Oxo-5,6-dehydrosuberyl-CoA. 3-Oxo-5,6-dehydrosuberyl-CoA semialdehyde + NADP+ + H2O <=> 3-Oxo-5,6-dehydrosuberyl-CoA + NADPH + H+ (R09820, EC 1.2.1.91). Catalysed by oxepin-CoA hydrolase / 3-oxo-5,6-dehydrosuberyl-CoA semialdehyde dehydrogenase: Fluta_1105.
6) 3-Oxo-5,6-dehydrosuberyl-CoA <=> 5-Carboxy-2-pentenoyl-CoA. 3-Oxo-5,6-dehydrosuberyl-CoA + CoA <=> 5-Carboxy-2-pentenoyl-CoA + Acetyl-CoA (R09839, EC 2.3.1.223). Catalysed by 2-(1,2-epoxy-1,2-dihydrophenyl)acetyl-CoA isomerase: Fluta_2489.
7) 5-Carboxy-2-pentenoyl-CoA <=> (3S)-3-Hydroxyadipyl-CoA. Reaction R06942. No gene is listed for this step.
8) (3S)-3-Hydroxyadipyl-CoA <=> 3-Oxoadipyl-CoA. (3S)-3-Hydroxyadipyl-CoA + NAD+ <=> 3-Oxoadipyl-CoA + NADH + H+ (R06941, EC 1.1.1.157). Catalysed by 3-hydroxybutyryl-CoA dehydrogenase: Fluta_2490, Fluta_2801.
9) 3-Oxoadipyl-CoA <=> Succinyl-CoA. Succinyl-CoA + Acetyl-CoA <=> CoA + 3-Oxoadipyl-CoA (R00829, EC 2.3.1.16). Catalysed by acetyl-CoA acyltransferase: Fluta_2447.

[Menaquinone biosynthesis, chorismate (+ polyprenyl-PP) => menaquinol (module M00116, partly present)]
1) Chorismate <=> Isochorismate (R01717, EC 5.4.4.2). Catalysed by isochorismate synthase: Fluta_0278.
2) Isochorismate <=> 2-Succinyl-5-enolpyruvyl-6-hydroxy-3-cyclohexene-1-carboxylate. Isochorismate + 2-Oxoglutarate <=> 2-Succinyl-5-enolpyruvyl-6-hydroxy-3-cyclohexene-1-carboxylate + CO2 (R08165, EC 2.2.1.9). Catalysed by 2-succinyl-5-enolpyruvyl-6-hydroxy-3-cyclohexene-1-carboxylate synthase: Fluta_0276.
3) 2-Succinyl-5-enolpyruvyl-6-hydroxy-3-cyclohexene-1-carboxylate <=> (1R,6R)-6-Hydroxy-2-succinylcyclohexa-2,4-diene-1-carboxylate. Reaction R08166. No gene is listed for this step.
4) (1R,6R)-6-Hydroxy-2-succinylcyclohexa-2,4-diene-1-carboxylate <=> 2-Succinylbenzoate. Reaction R04031. No gene is listed for this step.
5) 2-Succinylbenzoate <=> 2-Succinylbenzoyl-CoA. ATP + 2-Succinylbenzoate + CoA <=> AMP + Diphosphate + 2-Succinylbenzoyl-CoA (R04030, EC 6.2.1.26). Catalysed by o-succinylbenzoate---CoA ligase: Fluta_3379.
6) 2-Succinylbenzoyl-CoA <=> 1,4-Dihydroxy-2-naphthoyl-CoA. 2-Succinylbenzoyl-CoA <=> 1,4-Dihydroxy-2-naphthoyl-CoA + H2O (R07263, EC 4.1.3.36). Catalysed by naphthoate synthase: Fluta_3163.
7) 1,4-Dihydroxy-2-naphthoyl-CoA <=> 1,4-Dihydroxy-2-naphthoate. 1,4-Dihydroxy-2-naphthoyl-CoA + H2O <=> 1,4-Dihydroxy-2-naphthoate + CoA (R07262, EC 3.1.2.28). Catalysed by 1,4-dihydroxy-2-naphthoyl-CoA hydrolase: Fluta_0279.
8) 1,4-Dihydroxy-2-naphthoate + all-trans-Polyprenyl diphosphate <=> Demethylmenaquinol. all-trans-Polyprenyl diphosphate + 1,4-Dihydroxy-2-naphthoate <=> Demethylmenaquinol + Diphosphate + CO2 (R10757, EC 2.5.1.74). Catalysed by 1,4-dihydroxy-2-naphthoate polyprenyltransferase: Fluta_0199.
9) Demethylmenaquinol <=> Menaquinol. Demethylmenaquinol + S-Adenosyl-L-methionine <=> Menaquinol + S-Adenosyl-L-homocysteine (R09736, EC 2.1.1.163). Catalysed by demethylmenaquinone methyltransferase / 2-methoxy-6-polyprenyl-1,4-benzoquinol methylase: Fluta_2364.

[NAD biosynthesis, tryptophan => quinolinate => NAD (module M00912, partly present)]
1) L-Tryptophan <=> L-Formylkynurenine. L-Tryptophan + Oxygen <=> L-Formylkynurenine (R00678, EC 1.13.11.11). Catalysed by tryptophan 2,3-dioxygenase: Fluta_1677, Fluta_3189.
2) L-Formylkynurenine <=> L-Kynurenine. Reaction R01959. No gene is listed for this step.
3) L-Kynurenine <=> 3-Hydroxy-L-kynurenine. L-Kynurenine + Oxygen + NADPH + H+ <=> 3-Hydroxy-L-kynurenine + NADP+ + H2O (R01960, EC 1.14.13.9). Catalysed by kynurenine 3-monooxygenase: Fluta_1606.
4) 3-Hydroxy-L-kynurenine <=> 3-Hydroxyanthranilate. 3-Hydroxy-L-kynurenine + H2O <=> 3-Hydroxyanthranilate + L-Alanine (R02668, EC 3.7.1.3). Catalysed by kynureninase: Fluta_1605.
5) 3-Hydroxyanthranilate <=> 2-Amino-3-carboxymuconate semialdehyde. 3-Hydroxyanthranilate + Oxygen <=> 2-Amino-3-carboxymuconate semialdehyde (R02665, EC 1.13.11.6). Catalysed by 3-hydroxyanthranilate 3,4-dioxygenase: Fluta_2018.
6) 2-Amino-3-carboxymuconate semialdehyde <=> Quinolinate. Quinolinate + H2O <=> 2-Amino-3-carboxymuconate semialdehyde (R04293). Non-enzymatic.
7) Quinolinate <=> Nicotinate D-ribonucleotide. Nicotinate D-ribonucleotide + Diphosphate + CO2 <=> Quinolinate + 5-Phospho-alpha-D-ribose 1-diphosphate (R03348, EC 2.4.2.19). Catalysed by nicotinate-nucleotide pyrophosphorylase (carboxylating): Fluta_0712.
8) Nicotinate D-ribonucleotide <=> Deamino-NAD+. ATP + Nicotinate D-ribonucleotide <=> Diphosphate + Deamino-NAD+ (R03005, EC 2.7.7.18). Catalysed by nicotinate-nucleotide adenylyltransferase: Fluta_1661.
9) Deamino-NAD+ <=> NAD+. ATP + Deamino-NAD+ + Ammonia <=> AMP + Diphosphate + NAD+ (R00189, EC 6.3.1.5). Catalysed by NAD+ synthase: Fluta_2271.

[Shikimate pathway, phosphoenolpyruvate + erythrose-4P => chorismate (module M00022, partly present)]
1) Phosphoenolpyruvate + D-Erythrose 4-phosphate <=> 2-Dehydro-3-deoxy-D-arabino-heptonate 7-phosphate. Phosphoenolpyruvate + D-Erythrose 4-phosphate + H2O <=> 2-Dehydro-3-deoxy-D-arabino-heptonate 7-phosphate + Orthophosphate (R01826, EC 2.5.1.54). Catalysed by 3-deoxy-7-phosphoheptulonate synthase: Fluta_3618.
2) 2-Dehydro-3-deoxy-D-arabino-heptonate 7-phosphate <=> 3-Dehydroquinate. 2-Dehydro-3-deoxy-D-arabino-heptonate 7-phosphate <=> 3-Dehydroquinate + Orthophosphate (R03083, EC 4.2.3.4). Catalysed by 3-dehydroquinate synthase: Fluta_2928.
3) 3-Dehydroquinate <=> 3-Dehydroshikimate. 3-Dehydroquinate <=> 3-Dehydroshikimate + H2O (R03084, EC 4.2.1.10). Catalysed by 3-dehydroquinate dehydratase II: Fluta_0643.
4) 3-Dehydroshikimate <=> Shikimate. Reaction R02413. No gene is listed for this step.
5) Shikimate <=> Shikimate 3-phosphate. ATP + Shikimate <=> ADP + Shikimate 3-phosphate (R02412, EC 2.7.1.71). Catalysed by shikimate kinase: Fluta_3138.
6) Shikimate 3-phosphate <=> 5-O-(1-Carboxyvinyl)-3-phosphoshikimate. Phosphoenolpyruvate + Shikimate 3-phosphate <=> Orthophosphate + 5-O-(1-Carboxyvinyl)-3-phosphoshikimate (R03460, EC 2.5.1.19). Catalysed by 3-phosphoshikimate 1-carboxyvinyltransferase: Fluta_2332.
7) 5-O-(1-Carboxyvinyl)-3-phosphoshikimate <=> Chorismate. 5-O-(1-Carboxyvinyl)-3-phosphoshikimate <=> Chorismate + Orthophosphate (R01714, EC 4.2.3.5). Catalysed by chorismate synthase: Fluta_4064.

[Thiamine biosynthesis, prokaryotes, AIR (+ DXP/tyrosine) => TMP/TPP (module M00127, partly present)]
1) Sulfur-carrier protein <=> Adenylyl-[sulfur-carrier protein]. Reaction R07459. No gene is listed for this step.
2) Adenylyl-[sulfur-carrier protein] <=> Thiocarboxy-[sulfur-carrier protein]. Reaction R07461. No gene is listed for this step.
3) New starting compound: L-Tyrosine <=> Iminoglycine. L-Tyrosine + S-Adenosyl-L-methionine + Reduced acceptor <=> Iminoglycine + 4-Cresol + 5'-Deoxyadenosine + L-Methionine + Acceptor (R10246, EC 4.1.99.19). Catalysed by 2-iminoacetate synthase: Fluta_2808.
4) 1-Deoxy-D-xylulose 5-phosphate + Iminoglycine + Thiocarboxy-[sulfur-carrier protein] <=> 2-[(2R,5Z)-2-Carboxy-4-methylthiazol-5(2H)-ylidene]ethyl phosphate. 1-Deoxy-D-xylulose 5-phosphate + Iminoglycine + Thiocarboxy-[sulfur-carrier protein] <=> 2-[(2R,5Z)-2-Carboxy-4-methylthiazol-5(2H)-ylidene]ethyl phosphate + Sulfur-carrier protein + 2 H2O (R10247, EC 2.8.1.10). Catalysed by thiazole synthase: Fluta_2807.
5) 2-[(2R,5Z)-2-Carboxy-4-methylthiazol-5(2H)-ylidene]ethyl phosphate <=> 2-(2-Carboxy-4-methylthiazol-5-yl)ethyl phosphate. Reaction R09977. No gene is listed for this step.
6) New starting compound: Aminoimidazole ribotide <=> 4-Amino-2-methyl-5-(phosphooxymethyl)pyrimidine. Aminoimidazole ribotide + S-Adenosyl-L-methionine <=> 4-Amino-2-methyl-5-(phosphooxymethyl)pyrimidine + 5'-Deoxyadenosine + L-Methionine + Formate + CO (R03472, EC 4.1.99.17). Catalysed by phosphomethylpyrimidine synthase: Fluta_2803.
7) 4-Amino-2-methyl-5-(phosphooxymethyl)pyrimidine <=> 4-Amino-5-hydroxymethyl-2-methylpyrimidine diphosphate. ATP + 4-Amino-2-methyl-5-(phosphooxymethyl)pyrimidine <=> ADP + 4-Amino-5-hydroxymethyl-2-methylpyrimidine diphosphate (R04509, EC 2.7.4.7). Catalysed by hydroxymethylpyrimidine/phosphomethylpyrimidine kinase: Fluta_2805.
8) 4-Amino-5-hydroxymethyl-2-methylpyrimidine diphosphate + 2-(2-Carboxy-4-methylthiazol-5-yl)ethyl phosphate <=> Thiamin monophosphate. 4-Amino-5-hydroxymethyl-2-methylpyrimidine diphosphate + 2-(2-Carboxy-4-methylthiazol-5-yl)ethyl phosphate <=> Thiamin monophosphate + Diphosphate + CO2 (R10712, EC 2.5.1.3). Catalysed by thiamine-phosphate pyrophosphorylase: Fluta_2804, Fluta_2806.
9) Thiamin monophosphate <=> Thiamin diphosphate. ATP + Thiamin monophosphate <=> ADP + Thiamin diphosphate (R00617, EC 2.7.4.16). Catalysed by thiamine-monophosphate kinase: Fluta_1079.

[De novo pyrimidine biosynthesis, glutamine (+ PRPP) => UMP (module M00051, partly present)]
1) L-Glutamine <=> Carbamoyl phosphate. 2 ATP + L-Glutamine + HCO3- + H2O <=> 2 ADP + Orthophosphate + L-Glutamate + Carbamoyl phosphate (R00575, EC 6.3.5.5). Catalysed by carbamoyl-phosphate synthase large subunit: Fluta_0222, Fluta_3835; carbamoyl-phosphate synthase small subunit: Fluta_0751.
2) Carbamoyl phosphate <=> N-Carbamoyl-L-aspartate. Carbamoyl phosphate + L-Aspartate <=> Orthophosphate + N-Carbamoyl-L-aspartate (R01397, EC 2.1.3.2). Catalysed by aspartate carbamoyltransferase catalytic subunit: Fluta_3288.
3) N-Carbamoyl-L-aspartate <=> (S)-Dihydroorotate. (S)-Dihydroorotate + H2O <=> N-Carbamoyl-L-aspartate (R01993, EC 3.5.2.3). Catalysed by dihydroorotase: Fluta_0175, Fluta_3455.
4) (S)-Dihydroorotate <=> Orotate. (S)-Dihydroorotate + Quinone <=> Orotate + Hydroquinone (R01868, EC 1.3.5.2). Catalysed by dihydroorotate dehydrogenase: Fluta_3397.
5) Orotate + 5-Phospho-alpha-D-ribose 1-diphosphate <=> Orotidine 5'-phosphate. Orotidine 5'-phosphate + Diphosphate <=> Orotate + 5-Phospho-alpha-D-ribose 1-diphosphate (R01870, EC 2.4.2.10). Catalysed by orotate phosphoribosyltransferase: Fluta_2667.
6) Orotidine 5'-phosphate <=> UMP. Orotidine 5'-phosphate <=> UMP + CO2 (R00965, EC 4.1.1.23). Catalysed by orotidine-5'-phosphate decarboxylase: Fluta_2106.

[Tryptophan metabolism, tryptophan => kynurenine => 2-aminomuconate (module M00038, partly present)]
1) L-Tryptophan <=> L-Formylkynurenine. Reaction R00678 (Fluta_1677, Fluta_3189), as in step 1 of module M00912.
2) L-Formylkynurenine <=> L-Kynurenine. Reaction R01959. No gene is listed for this step.
3) L-Kynurenine <=> 3-Hydroxy-L-kynurenine. Reaction R01960 (Fluta_1606), as in step 3 of module M00912.
4) 3-Hydroxy-L-kynurenine <=> 3-Hydroxyanthranilate. Reaction R02668 (Fluta_1605), as in step 4 of module M00912.
5) 3-Hydroxyanthranilate <=> 2-Amino-3-carboxymuconate semialdehyde. Reaction R02665 (Fluta_2018), as in step 5 of module M00912.
6) 2-Amino-3-carboxymuconate semialdehyde <=> 2-Aminomuconate semialdehyde. 2-Amino-3-carboxymuconate semialdehyde <=> 2-Aminomuconate semialdehyde + CO2 (R04323, EC 4.1.1.45). Catalysed by aminocarboxymuconate-semialdehyde decarboxylase: Fluta_2702.
7) 2-Aminomuconate semialdehyde <=> 2-Aminomuconate. 2-Aminomuconate semialdehyde + NAD+ + H2O <=> 2-Aminomuconate + H+ + NADH (R03889, EC 1.2.1.32). Catalysed by aminomuconate-semialdehyde/2-hydroxymuconate-6-semialdehyde dehydrogenase: Fluta_1400.

[Methionine biosynthesis, aspartate => homoserine => methionine (module M00017, partly present)]
1) L-Aspartate <=> 4-Phospho-L-aspartate. Reaction R00480 (Fluta_0929), as in step 1 of module M00016.
2) 4-Phospho-L-aspartate <=> L-Aspartate 4-semialdehyde. Reaction R02291 (Fluta_1913), as in step 2 of module M00016.
3) L-Aspartate 4-semialdehyde <=> L-Homoserine. L-Homoserine + NAD+ <=> L-Aspartate 4-semialdehyde + NADH + H+ (R01773, EC 1.1.1.3). Catalysed by homoserine dehydrogenase: Fluta_4025. Alternatively: L-Homoserine + NADP+ <=> L-Aspartate 4-semialdehyde + NADPH + H+ (R01775, EC 1.1.1.3). Catalysed by homoserine dehydrogenase: Fluta_4025.
4) L-Homoserine <=> O-Succinyl-L-homoserine. Succinyl-CoA + L-Homoserine <=> CoA + O-Succinyl-L-homoserine (R01777, EC 2.3.1.46). Catalysed by homoserine O-acetyltransferase/O-succinyltransferase: Fluta_4026.
5) O-Succinyl-L-homoserine <=> L-Cystathionine. Reaction R03260. No gene is listed for this step.
6) From the product of step 3: L-Homoserine <=> O-Phospho-L-homoserine. Reaction R01771. No gene is listed for this step.
7) O-Phospho-L-homoserine <=> L-Cystathionine. Reaction R13363. No gene is listed for this step.
8) L-Cystathionine <=> L-Homocysteine. Reaction R01286. No gene is listed for this step.
9) L-Homocysteine <=> L-Methionine. 5-Methyltetrahydrofolate + L-Homocysteine <=> Tetrahydrofolate + L-Methionine (R00946, EC 2.1.1.13). Catalysed by 5-methyltetrahydrofolate--homocysteine methyltransferase: Fluta_1067, Fluta_1068.

[PreQ1 biosynthesis, GTP => 7-Aminomethyl-7-deazaguanine (module M00988, partly present)]
1) GTP <=> Formamidopyrimidine nucleoside triphosphate. Reaction R00428 (Fluta_1034), as in step 1 of module M00126.
2) Formamidopyrimidine nucleoside triphosphate <=> 2,5-Diaminopyrimidine nucleoside triphosphate. Reaction R05046 (Fluta_1034), as in step 2 of module M00126.
3) 2,5-Diaminopyrimidine nucleoside triphosphate <=> 2,5-Diamino-6-(5'-triphosphoryl-3',4'-trihydroxy-2'-oxopentyl)-amino-4-oxopyrimidine. Reaction R05048 (Fluta_1034), as in step 3 of module M00126.
4) 2,5-Diamino-6-(5'-triphosphoryl-3',4'-trihydroxy-2'-oxopentyl)-amino-4-oxopyrimidine <=> 7,8-Dihydroneopterin 3'-triphosphate. Reaction R04639 (Fluta_1034), as in step 4 of module M00126.
5) 7,8-Dihydroneopterin 3'-triphosphate <=> 6-Carboxy-5,6,7,8-tetrahydropterin. 7,8-Dihydroneopterin 3'-triphosphate + H2O <=> 6-Carboxy-5,6,7,8-tetrahydropterin + Acetaldehyde + Triphosphate (R09959, EC 4.1.2.50). Catalysed by 6-pyruvoyltetrahydropterin/6-carboxytetrahydropterin synthase: Fluta_0937, Fluta_1033.
6) 6-Carboxy-5,6,7,8-tetrahydropterin <=> 7-Carboxy-7-carbaguanine. 6-Carboxy-5,6,7,8-tetrahydropterin <=> 7-Carboxy-7-carbaguanine + Ammonia (R10002, EC 4.3.99.3). Catalysed by 7-carboxy-7-deazaguanine synthase: Fluta_3901.
7) 7-Carboxy-7-carbaguanine <=> 7-Cyano-7-carbaguanine. Reaction R09978. No gene is listed for this step.
8) 7-Cyano-7-carbaguanine <=> 7-Aminomethyl-7-carbaguanine. Reaction R07605. No gene is listed for this step.

[Pyrimidine deoxyribonucleotide biosynthesis, UDP => dTTP (module M00938, partly present)]
1) UDP <=> dUDP. Reaction R02018 (Fluta_1807, Fluta_1806), as in step 7 of module M00053.
2) dUDP <=> dUTP. Reaction R02331 (Fluta_2496), as in step 8 of module M00053.
3) dUTP <=> dUMP. dUTP + H2O <=> dUMP + Diphosphate (R02100, EC 3.6.1.23). Catalysed by dUTP diphosphatase: Fluta_1635.
4) dUMP <=> dTMP. dUMP + 5,10-Methylenetetrahydrofolate <=> Dihydrofolate + dTMP (R02101, EC 2.1.1.45). Catalysed by thymidylate synthase: Fluta_0846.
5) dTMP <=> dTDP. Reaction R02094. No gene is listed for this step.
6) dTDP <=> dTTP. ATP + dTDP <=> ADP + dTTP (R02093, EC 2.7.4.6). Catalysed by nucleoside-diphosphate kinase: Fluta_2496.

[Tyrosine degradation, tyrosine => homogentisate (module M00044, partly present)]
1) L-Tyrosine <=> 3-(4-Hydroxyphenyl)pyruvate. L-Tyrosine + 2-Oxoglutarate <=> 3-(4-Hydroxyphenyl)pyruvate + L-Glutamate (R00734, EC 2.6.1.1). Catalysed by aspartate aminotransferase: Fluta_0625, Fluta_2362, Fluta_3931.
2) 3-(4-Hydroxyphenyl)pyruvate <=> Homogentisate. 3-(4-Hydroxyphenyl)pyruvate + Oxygen <=> Homogentisate + CO2 (R02521, EC 1.13.11.27). Catalysed by 4-hydroxyphenylpyruvate dioxygenase: Fluta_1977.
3) Homogentisate <=> 4-Maleylacetoacetate. Homogentisate + Oxygen <=> 4-Maleylacetoacetate (R02519, EC 1.13.11.5). Catalysed by homogentisate 1,2-dioxygenase: Fluta_1976.
4) 4-Maleylacetoacetate <=> 4-Fumarylacetoacetate. Reaction R03181. No gene is listed for this step.
5) 4-Fumarylacetoacetate <=> Acetoacetate + Fumarate. Acetoacetate + Fumarate <=> 4-Fumarylacetoacetate + H2O (R01364, EC 3.7.1.2). Catalysed by fumarylacetoacetase: Fluta_2435.

[Pantothenate biosynthesis, valine/L-aspartate => pantothenate (module M00119, partly present)]
1) L-Valine <=> 3-Methyl-2-oxobutanoic acid. L-Valine + 2-Oxoglutarate <=> 3-Methyl-2-oxobutanoic acid + L-Glutamate (R01214, EC 2.6.1.42). Catalysed by branched-chain amino acid aminotransferase: Fluta_3488, Fluta_3579.
2) 3-Methyl-2-oxobutanoic acid <=> 2-Dehydropantoate. 5,10-Methylenetetrahydrofolate + 3-Methyl-2-oxobutanoic acid + H2O <=> Tetrahydrofolate + 2-Dehydropantoate (R01226, EC 2.1.2.11). Catalysed by 3-methyl-2-oxobutanoate hydroxymethyltransferase: Fluta_2879.
3) 2-Dehydropantoate <=> (R)-Pantoate. Reaction R02472. No gene is listed for this step.
4) New starting compound: L-Aspartate <=> beta-Alanine. L-Aspartate <=> beta-Alanine + CO2 (R00489, EC 4.1.1.11). Catalysed by aspartate 1-decarboxylase: Fluta_0498, Fluta_0891.
5) (R)-Pantoate + beta-Alanine <=> Pantothenate. ATP + (R)-Pantoate + beta-Alanine <=> AMP + Diphosphate + Pantothenate (R02473, EC 6.3.2.1). Catalysed by pantoate--beta-alanine ligase: Fluta_0892.

[C5 isoprenoid biosynthesis, mevalonate pathway (module M00095, partly present)]
1) Acetyl-CoA <=> Acetoacetyl-CoA. 2 Acetyl-CoA <=> CoA + Acetoacetyl-CoA (R00238, EC 2.3.1.16, 2.3.1.9). Catalysed by acetyl-CoA C-acetyltransferase: Fluta_3439; acetyl-CoA acyltransferase: Fluta_2447.
2) Acetoacetyl-CoA + Acetyl-CoA <=> (S)-3-Hydroxy-3-methylglutaryl-CoA. Reaction R01978. No gene is listed for this step.
3) (S)-3-Hydroxy-3-methylglutaryl-CoA <=> (R)-Mevalonate. Reaction R02082. No gene is listed for this step.
4) (R)-Mevalonate <=> (R)-5-Phosphomevalonate. ATP + (R)-Mevalonate <=> ADP + (R)-5-Phosphomevalonate (R02245, EC 2.7.1.36). Catalysed by mevalonate kinase: Fluta_3216.
5) (R)-5-Phosphomevalonate <=> (R)-5-Diphosphomevalonate. Reaction R03245. No gene is listed for this step.
6) (R)-5-Diphosphomevalonate <=> Isopentenyl diphosphate. ATP + (R)-5-Diphosphomevalonate <=> ADP + Orthophosphate + Isopentenyl diphosphate + CO2 (R01121, EC 4.1.1.33). Catalysed by diphosphomevalonate decarboxylase: Fluta_3217.
7) Isopentenyl diphosphate <=> Dimethylallyl diphosphate. Reaction R01123 (Fluta_0936, Fluta_3220), as in step 8 of module M00096.

[UDP-MurNAc biosynthesis, Fru-6P => UDP-MurNAc (module M00995, partly present)]
1) D-Fructose 6-phosphate <=> D-Glucosamine 6-phosphate. L-Glutamine + D-Fructose 6-phosphate <=> L-Glutamate + D-Glucosamine 6-phosphate (R00768, EC 2.6.1.16). Catalysed by glutamine---fructose-6-phosphate transaminase (isomerizing): Fluta_0895.
2) D-Glucosamine 6-phosphate <=> alpha-D-Glucosamine 1-phosphate. Reaction R02060. No gene is listed for this step.
3) alpha-D-Glucosamine 1-phosphate <=> N-Acetyl-alpha-D-glucosamine 1-phosphate. Reaction R05332. No gene is listed for this step.
4) N-Acetyl-alpha-D-glucosamine 1-phosphate <=> UDP-N-acetyl-alpha-D-glucosamine. Reaction R00416. No gene is listed for this step.
5) UDP-N-acetyl-alpha-D-glucosamine <=> UDP-N-acetyl-3-(1-carboxyvinyl)-D-glucosamine. Phosphoenolpyruvate + UDP-N-acetyl-alpha-D-glucosamine <=> UDP-N-acetyl-3-(1-carboxyvinyl)-D-glucosamine + Orthophosphate (R00660, EC 2.5.1.7). Catalysed by UDP-N-acetylglucosamine 1-carboxyvinyltransferase: Fluta_0051.
6) UDP-N-acetyl-3-(1-carboxyvinyl)-D-glucosamine <=> UDP-N-acetylmuramate. UDP-N-acetylmuramate + NAD+ <=> UDP-N-acetyl-3-(1-carboxyvinyl)-D-glucosamine + NADH + H+ (R03191, EC 1.3.1.98). Catalysed by UDP-N-acetylmuramate dehydrogenase: Fluta_2513. Alternatively: UDP-N-acetylmuramate + NADP+ <=> UDP-N-acetyl-3-(1-carboxyvinyl)-D-glucosamine + NADPH + H+ (R03192, EC 1.3.1.98). Catalysed by UDP-N-acetylmuramate dehydrogenase: Fluta_2513.

[Coenzyme M biosynthesis (module M00358, partly present)]
1) Phosphoenolpyruvate <=> (2R)-O-Phospho-3-sulfolactate. (2R)-O-Phospho-3-sulfolactate <=> Sulfite + Phosphoenolpyruvate (R07476, EC 4.4.1.19). Catalysed by phosphosulfolactate synthase: Fluta_3660.
2) (2R)-O-Phospho-3-sulfolactate <=> (2R)-3-Sulfolactate. (2R)-O-Phospho-3-sulfolactate + H2O <=> (2R)-3-Sulfolactate + Orthophosphate (R05789, EC 3.1.3.71). Catalysed by 2-phosphosulfolactate phosphatase: Fluta_2607.
3) (2R)-3-Sulfolactate <=> 3-Sulfopyruvate. (2R)-3-Sulfolactate + NAD+ <=> 3-Sulfopyruvate + NADH + H+ (R07136, EC 1.1.1.37). Catalysed by malate dehydrogenase: Fluta_3158.
4) 3-Sulfopyruvate <=> Sulfoacetaldehyde. Reaction R05774. No gene is listed for this step.
5) Sulfoacetaldehyde <=> Coenzyme M. Reaction R09153. No gene is listed for this step.

[Polyamine biosynthesis, arginine => agmatine => putrescine => spermidine (module M00133, partly present)]
1) L-Arginine <=> Agmatine. L-Arginine <=> Agmatine + CO2 (R00566, EC 4.1.1.19). Catalysed by arginine decarboxylase: Fluta_1937.
2) Agmatine <=> Putrescine. Agmatine + H2O <=> Putrescine + Urea (R01157, EC 3.5.3.11). Catalysed by agmatinase: Fluta_3642.
3) New starting compound: S-Adenosyl-L-methionine <=> S-Adenosylmethioninamine. Reaction R00178. No gene is listed for this step.
4) S-Adenosylmethioninamine + Putrescine <=> Spermidine. S-Adenosylmethioninamine + Putrescine <=> 5'-Methylthioadenosine + Spermidine (R01920, EC 2.5.1.16). Catalysed by spermidine synthase: Fluta_3641.
